# Sulfur cycle - Roseateles sp. DAIF2
KEGG pathway kia01320
Organism: Roseateles sp. DAIF2 (Prokaryotes > Bacteria > Betaproteobacteria > Roseateles)
Projected from a reference pathway through KEGG orthologs, so not all of it need apply to this organism.
Class: Pathway map

Reactions
Sulfate => Adenylyl sulfate. ATP + Sulfate <=> Diphosphate + Adenylyl sulfate (R00529, EC 2.7.7.4). Catalysed by sulfate adenylyltransferase subunit 1: G8A07_07660; sulfate adenylyltransferase subunit 2: cysD (G8A07_07665).
3'-Phosphoadenylyl sulfate => Sulfite. Thioredoxin + 3'-Phosphoadenylyl sulfate <=> Thioredoxin disulfide + Sulfite + Adenosine 3',5'-bisphosphate (R02021, EC 1.8.4.8). Catalysed by phosphoadenosine phosphosulfate reductase: G8A07_07670.
Sulfite => Hydrogen sulfide. Hydrogen sulfide + 3 NADP+ + 3 H2O <=> Sulfite + 3 NADPH + 3 H+ (R00858, EC 1.8.1.2). Catalysed by sulfite reductase (NADPH) hemoprotein beta-component: G8A07_07680.
Thiosulfate => Tetrathionate. 2 Thiosulfate + 2 Ferricytochrome c <=> Tetrathionate + 2 Ferrocytochrome c (R00029, EC 1.8.2.2). Catalysed by thiosulfate dehydrogenase: G8A07_14940.
Thiosulfate => Sulfate. Thiosulfate + 5 H2O + 8 Ferricytochrome c <=> 2 Sulfate + 8 Ferrocytochrome c + 10 H+ (R10151). Catalysed by L-cysteine S-thiosulfotransferase: soxA (G8A07_27220); L-cysteine S-thiosulfotransferase: soxX (G8A07_27215); S-sulfosulfanyl-L-cysteine sulfohydrolase: soxB (G8A07_27210); sulfane dehydrogenase subunit SoxC: soxC (G8A07_27240); sulfur-oxidizing protein SoxY: soxY (G8A07_27230); sulfur-oxidizing protein SoxZ: soxZ (G8A07_27225); S-disulfanyl-L-cysteine oxidoreductase SoxD: G8A07_27235.
Hydrogen sulfide => Sulfur. Hydrogen sulfide + 2 Ferricytochrome c <=> Sulfur + 2 Ferrocytochrome c + 2 H+ (R09499, EC 1.8.2.3). Catalysed by sulfide dehydrogenase [flavocytochrome c] flavoprotein chain: G8A07_25305; cytochrome subunit of sulfide dehydrogenase: G8A07_25310.
Hydrogen sulfide => L-Cysteine. O-Acetyl-L-serine + Hydrogen sulfide <=> L-Cysteine + Acetate (R00897, EC 2.5.1.47). Catalysed by cysteine synthase: cysK (G8A07_22120).

Modules complete in this genome
Cysteine biosynthesis, serine => cysteine (M00021)
Sulfur oxidation, SOX system, thiosulfate => sulfate (M00595)
Sulfide oxidation, sulfide => sulfur (M00985)
